One subsystem of HOT1A3_5OrMore_gapfill_model_SEED_model (wosnat/HOT1A3-model), a genome-scale metabolic model of an organism or community that the file does not name: 10 reactions and 9 genes.
The model file names no subsystems; reactions are grouped by the subsystem or pathway that their identifiers have in BiGG, VMH, KEGG or MetaCyc, so a group may be only a fragment of its pathway.

- NAD + L-Malate ⇌ NADH + Oxaloacetate + H+ in the cytosol_0. (S)-malate:NAD+ oxidoreductase (EC 1.1.1.299, 1.1.1.37), encoded by ACZ81_RS16730.
- H2O + Acetyl-CoA + Oxaloacetate → CoA + H+ + Citrate in the cytosol_0. acetyl CoA oxaloacetate C acetyltransferase thioester hydrolysing (EC 2.3.3.1, 2.3.3.16, 2.3.3.3), encoded by ACZ81_RS09770.
- Citrate ⇌ H2O + cis-Aconitate in the cytosol_0. citrate hydro lyase cis aconitate forming (EC 4.2.1.3, 4.2.1.4), encoded by ACZ81_RS03425 or ACZ81_RS01640 or ACZ81_RS03455.
- Isocitrate ⇌ H2O + cis-Aconitate in the cytosol_0. isocitrate hydro lyase cis aconitate forming (EC 4.2.1.3), encoded by ACZ81_RS03455 or ACZ81_RS03425.
- D-threo-Isocitric acid ⇌ H2O + cis-Aconitate in the cytosol_0. isocitrate hydro lyase cis aconitate forming (EC 4.2.1.3), encoded by ACZ81_RS03455 or ACZ81_RS01640 or ACZ81_RS03425.
- ATP + CoA + Succinate ⇌ ADP + Phosphate + Succinyl-CoA in the cytosol_0. Succinate:CoA ligase (ADP-forming) (EC 6.2.1.5), encoded by ACZ81_RS09805 or ACZ81_RS09810.
- L-Malate ⇌ H2O + Fumarate in the cytosol_0. S malate hydro lyase fumarate forming (EC 4.2.1.2), encoded by ACZ81_RS10130.
- NAD + Isocitrate → NADH + 2-Oxoglutarate + CO2 in the cytosol_0. Isocitrate:NAD+ oxidoreductase (decarboxylating) (EC 1.1.1.286, 1.1.1.41), encoded by unknown gene.
- 2-Oxoglutarate + TPP + H+ → CO2 + 3-Carboxy-1-hydroxypropyl-ThPP in the cytosol_0. 2-Oxoglutarate:Thiamin diphosphate 2-oxidoreductase(decarboxylating (EC 1.2.4.2), encoded by ACZ81_RS09795.
- Lipoamide + 3-Carboxy-1-hydroxypropyl-ThPP ⇌ TPP + S-Succinyldihydrolipoamide in the cytosol_0. 3-Carboxy-1-hydroxypropyl-ThPP:lipoamde (EC 1.2.4.2), encoded by ACZ81_RS09795.

Genes: ACZ81_RS09795, ACZ81_RS16730, ACZ81_RS09805, ACZ81_RS09810, ACZ81_RS10130, ACZ81_RS03455, ACZ81_RS03425, ACZ81_RS01640, ACZ81_RS09770

Subsystem: Citrate cycle (TCA cycle)